Aromatic Compounds Degradation, B Ketoadipate pathway in Prevotella copri DSM 18205
Subsystem of EMBL GEMs Prevotella copri DSM 18205, a genome-scale metabolic model of Prevotella copri DSM 18205. It holds 5 reactions and 2 genes.
The model file names no subsystems; reactions are grouped by the subsystem or pathway that their identifiers have in BiGG, VMH, KEGG or MetaCyc, so a group may be only a fragment of its pathway.

1. Dehydroshikimate dehydratase, EC 4.2.1.118
   3-Dehydroshikimate -> H2O + 3,4-Dihydroxybenzoate  (cytosol)

2. Protocatechuate 3 4 dioxygenase, EC 1.13.11.3
   O2 + 3,4-Dihydroxybenzoate -> 2 H+ + Cis,cis-Butadiene-1,2,4-tricarboxylate  (cytosol)

3. MUCCY kt, EC 5.5.1.2
   H+ + Cis,cis-Butadiene-1,2,4-tricarboxylate -> 4-Carboxymuconolactone  (cytosol)

4. 4CMLCL kt, EC 4.1.1.44
   H+ + 4-Carboxymuconolactone -> CO2 + 5-Oxo-4,5-dihydrofuran-2-acetate  (cytosol)
   Genes: LK433_RS09170

5. 3-oxoadipate enol-lactone hydrolase, EC 3.1.1.24
   H2O + 5-Oxo-4,5-dihydrofuran-2-acetate -> H+ + 3-Oxoadipate  (cytosol)
   Genes: pepI

Genes: LK433_RS09170, pepI